ecModel_batch (SysBioChalmers/EnzymeConstrained_humanModels): Purine metabolism (part 2 of 3)
Organism: Homo sapiens
606 reactions and 144 genes.

reaction | equation | compartment | EC | gene rule | PMID
HMR_4705No9: (No9) | 9.6117e-07 prot_Q96P26 [extracellular] + pmet_HMR_4705 [cytosol] → Pi [cytosol] + xanthosine [cytosol] | several | - | NT5C1B | -
HMR_4705No10: (No10) | 2.8607e-07 prot_Q9NPB1 [extracellular] + pmet_HMR_4705 [cytosol] → Pi [cytosol] + xanthosine [cytosol] | several | - | NT5M | -
HMR_4040No2: (No2) | pmet_HMR_4040 [cytosol] + 0.00023148 prot_P12268 [extracellular] → H+ [cytosol] + NADH [cytosol] + xanthosine-5-phosphate [cytosol] | several | - | IMPDH2 | -
HMR_4419No2: (No2) | pmet_HMR_4419 [cytosol] + 0.00028011 prot_P36959 [extracellular] → IMP [cytosol] + NADP+ [cytosol] + NH3 [cytosol] | several | - | GMPR | -
HMR_4709_REVNo2: (reversible) (No2) | 0.00031211 prot_P00491 [extracellular] + pmet_HMR_4709_REV [cytosol] → 2-deoxy-D-ribose-1-phosphate [cytosol] + hypoxanthine [cytosol] | several | - | PNP | -
HMR_4694No2: (No2) | 1.5432e-06 prot_P00813 [extracellular] + pmet_HMR_4694 [cytosol] → deoxyinosine [cytosol] + NH3 [cytosol] | several | - | ADA | -
arm_HMR_4695_REV: (reversible) (arm) | deoxyadenosine + Pi → pmet_HMR_4695_REV | cytosol | - | TYMP or PNP | -
HMR_4695_REVNo1: (reversible) (No1) | 3.3875e-05 prot_P19971 [extracellular] + pmet_HMR_4695_REV [cytosol] → 2-deoxy-D-ribose-1-phosphate [cytosol] + adenine [cytosol] | several | - | TYMP | -
HMR_9797 | adenine + H2O → hypoxanthine + NH3 | cytosol | - | - | -
HMR_4695_REVNo2: (reversible) (No2) | 2.5253e-06 prot_P00491 [extracellular] + pmet_HMR_4695_REV [cytosol] → 2-deoxy-D-ribose-1-phosphate [cytosol] + adenine [cytosol] | several | - | PNP | -
HMR_4695No2: (No2) | 2.5253e-06 prot_P00491 [extracellular] + pmet_HMR_4695 [cytosol] → deoxyadenosine [cytosol] + Pi [cytosol] | several | - | PNP | -
HMR_4603_REVNo2: (reversible) (No2) | 2.5253e-06 prot_P00491 [extracellular] + pmet_HMR_4603_REV [cytosol] → 2-deoxy-D-ribose-1-phosphate [cytosol] + guanine [cytosol] | several | - | PNP | -
HMR_4602No2: (No2) | 9.6117e-07 prot_P49902 [extracellular] + pmet_HMR_4602 [cytosol] → deoxyguanosine [cytosol] + Pi [cytosol] | several | - | NT5C2 | -
HMR_4602No3: (No3) | 9.6117e-07 prot_Q9BXI3 [extracellular] + pmet_HMR_4602 [cytosol] → deoxyguanosine [cytosol] + Pi [cytosol] | several | - | NT5C1A | -
HMR_4602No4: (No4) | 9.6117e-07 prot_Q9H0P0 [extracellular] + pmet_HMR_4602 [cytosol] → deoxyguanosine [cytosol] + Pi [cytosol] | several | - | NT5C3A | -
HMR_4602No5: (No5) | 2.8607e-07 prot_Q8TCD5 [extracellular] + pmet_HMR_4602 [cytosol] → deoxyguanosine [cytosol] + Pi [cytosol] | several | - | NT5C | -
HMR_4602No6: (No6) | 9.6117e-07 prot_P21589 [extracellular] + pmet_HMR_4602 [cytosol] → deoxyguanosine [cytosol] + Pi [cytosol] | several | - | NT5E | -
HMR_4602No7: (No7) | 9.6117e-07 prot_Q969T7 [extracellular] + pmet_HMR_4602 [cytosol] → deoxyguanosine [cytosol] + Pi [cytosol] | several | - | NT5C3B | -
HMR_4602No8: (No8) | 2.8607e-07 prot_Q9NYW8 [extracellular] + pmet_HMR_4602 [cytosol] → deoxyguanosine [cytosol] + Pi [cytosol] | several | - | RBAK | -
HMR_4602No9: (No9) | 9.6117e-07 prot_Q96P26 [extracellular] + pmet_HMR_4602 [cytosol] → deoxyguanosine [cytosol] + Pi [cytosol] | several | - | NT5C1B | -
HMR_4602No10: (No10) | 2.8607e-07 prot_Q9NPB1 [extracellular] + pmet_HMR_4602 [cytosol] → deoxyguanosine [cytosol] + Pi [cytosol] | several | - | NT5M | -
HMR_4570No2: (No2) | 1.9841e-07 prot_O00746 [extracellular] + pmet_HMR_4570 [cytosol] → ATP [cytosol] + dGDP [cytosol] | several | - | NME4 | -
HMR_4570No3: (No3) | 1.9841e-07 prot_P56597 [extracellular] + pmet_HMR_4570 [cytosol] → ATP [cytosol] + dGDP [cytosol] | several | - | NME5 | -
HMR_4570No4: (No4) | 1.9841e-07 prot_Q9Y5B8 [extracellular] + pmet_HMR_4570 [cytosol] → ATP [cytosol] + dGDP [cytosol] | several | - | NME7 | -
HMR_4570No5: (No5) | 1.9841e-07 prot_O75414 [extracellular] + pmet_HMR_4570 [cytosol] → ATP [cytosol] + dGDP [cytosol] | several | - | NME6 | -
HMR_4570No6: (No6) | 1.9841e-07 prot_P15531 [extracellular] + pmet_HMR_4570 [cytosol] → ATP [cytosol] + dGDP [cytosol] | several | - | NME1 | -
HMR_4570No7: (No7) | 1.9841e-07 prot_P22392 [extracellular] + pmet_HMR_4570 [cytosol] → ATP [cytosol] + dGDP [cytosol] | several | - | NME2 | -
HMR_4573No2: (No2) | 2.3501e-07 prot_P30613 [extracellular] + pmet_HMR_4573 [cytosol] → dGTP [cytosol] + pyruvate [cytosol] | several | - | PKLR | -
arm_HMR_4012: (arm) | adenosine + ATP → pmet_HMR_4012 | cytosol | - | ADK or DCK | -
HMR_4012No1: (No1) | pmet_HMR_4012 [cytosol] + 0.00055556 prot_P55263 [extracellular] → ADP [cytosol] + AMP [cytosol] + H+ [cytosol] | several | - | ADK | -
HMR_4012No2: (No2) | pmet_HMR_4012 [cytosol] + 0.00069444 prot_P27707 [extracellular] → ADP [cytosol] + AMP [cytosol] + H+ [cytosol] | several | - | DCK | -
arm_HMR_4481: (arm) | adenosine + H2O → pmet_HMR_4481 | cytosol | - | ADA2 or ADA | -
HMR_4481No1: (No1) | pmet_HMR_4481 [cytosol] + 1.5432e-06 prot_Q9NZK5 [extracellular] → inosine [cytosol] + NH3 [cytosol] | several | - | ADA2 | -
HMR_4481No2: (No2) | pmet_HMR_4481 [cytosol] + 1.5432e-06 prot_P00813 [extracellular] → inosine [cytosol] + NH3 [cytosol] | several | - | ADA | -
HMR_4010No2: (No2) | pmet_HMR_4010 [cytosol] + 9.6117e-07 prot_P49902 [extracellular] → adenosine [cytosol] + Pi [cytosol] | several | - | NT5C2 | -
HMR_4010No3: (No3) | pmet_HMR_4010 [cytosol] + 9.6117e-07 prot_Q9BXI3 [extracellular] → adenosine [cytosol] + Pi [cytosol] | several | - | NT5C1A | -
HMR_4010No4: (No4) | pmet_HMR_4010 [cytosol] + 9.6117e-07 prot_Q9H0P0 [extracellular] → adenosine [cytosol] + Pi [cytosol] | several | - | NT5C3A | -
HMR_4010No5: (No5) | pmet_HMR_4010 [cytosol] + 5.5556e-06 prot_Q8TCD5 [extracellular] → adenosine [cytosol] + Pi [cytosol] | several | - | NT5C | -
HMR_4010No6: (No6) | pmet_HMR_4010 [cytosol] + 9.6117e-07 prot_P21589 [extracellular] → adenosine [cytosol] + Pi [cytosol] | several | - | NT5E | -
HMR_4010No7: (No7) | pmet_HMR_4010 [cytosol] + 9.6117e-07 prot_Q969T7 [extracellular] → adenosine [cytosol] + Pi [cytosol] | several | - | NT5C3B | -
HMR_4010No8: (No8) | pmet_HMR_4010 [cytosol] + 5.5556e-06 prot_Q9NYW8 [extracellular] → adenosine [cytosol] + Pi [cytosol] | several | - | RBAK | -
HMR_4010No9: (No9) | pmet_HMR_4010 [cytosol] + 9.6117e-07 prot_Q96P26 [extracellular] → adenosine [cytosol] + Pi [cytosol] | several | - | NT5C1B | -
HMR_4010No10: (No10) | pmet_HMR_4010 [cytosol] + 5.5556e-06 prot_Q9NPB1 [extracellular] → adenosine [cytosol] + Pi [cytosol] | several | - | NT5M | -
arm_HMR_4081: (arm) | AMP + H2O → pmet_HMR_4081 | extracellular | - | ACP3 or NT5C2 or NT5C1A or NT5C3A or NT5C or NT5E or NT5C3B or RBAK or NT5C1B or NT5M or NT5C1B-RDH14 | -
HMR_4081No1: (No1) | 5.5556e-06 prot_P15309 + pmet_HMR_4081 → adenosine + Pi | extracellular | - | ACP3 | -
arm_HMR_4482: (arm) | adenosine + H2O → pmet_HMR_4482 | extracellular | - | ADA2 or ADA | -
HMR_4482No1: (No1) | 1.5432e-06 prot_Q9NZK5 + pmet_HMR_4482 → inosine + NH3 | extracellular | - | ADA2 | -
HMR_4482No2: (No2) | 1.5432e-06 prot_P00813 + pmet_HMR_4482 → inosine + NH3 | extracellular | - | ADA | -
HMR_4081No2: (No2) | 9.6117e-07 prot_P49902 + pmet_HMR_4081 → adenosine + Pi | extracellular | - | NT5C2 | -
HMR_4081No3: (No3) | 9.6117e-07 prot_Q9BXI3 + pmet_HMR_4081 → adenosine + Pi | extracellular | - | NT5C1A | -
HMR_4081No4: (No4) | 9.6117e-07 prot_Q9H0P0 + pmet_HMR_4081 → adenosine + Pi | extracellular | - | NT5C3A | -
HMR_4081No5: (No5) | 5.5556e-06 prot_Q8TCD5 + pmet_HMR_4081 → adenosine + Pi | extracellular | - | NT5C | -
HMR_4081No6: (No6) | 9.6117e-07 prot_P21589 + pmet_HMR_4081 → adenosine + Pi | extracellular | - | NT5E | -
HMR_4081No7: (No7) | 9.6117e-07 prot_Q969T7 + pmet_HMR_4081 → adenosine + Pi | extracellular | - | NT5C3B | -
HMR_4081No8: (No8) | 5.5556e-06 prot_Q9NYW8 + pmet_HMR_4081 → adenosine + Pi | extracellular | - | RBAK | -
HMR_4081No9: (No9) | 9.6117e-07 prot_Q96P26 + pmet_HMR_4081 → adenosine + Pi | extracellular | - | NT5C1B | -
HMR_4081No10: (No10) | 5.5556e-06 prot_Q9NPB1 + pmet_HMR_4081 → adenosine + Pi | extracellular | - | NT5M | -
arm_HMR_4082: (arm) | AMP + H2O → pmet_HMR_4082 | mitochondria | - | ACP3 or NT5C2 or NT5C1A or NT5C3A or NT5C or NT5E or NT5C3B or RBAK or NT5C1B or NT5M or NT5C1B-RDH14 | -
HMR_4082No1: (No1) | 5.5556e-06 prot_P15309 [extracellular] + pmet_HMR_4082 [mitochondria] → adenosine [mitochondria] + Pi [mitochondria] | several | - | ACP3 | -
HMR_4082No2: (No2) | 9.6117e-07 prot_P49902 [extracellular] + pmet_HMR_4082 [mitochondria] → adenosine [mitochondria] + Pi [mitochondria] | several | - | NT5C2 | -
HMR_4082No3: (No3) | 9.6117e-07 prot_Q9BXI3 [extracellular] + pmet_HMR_4082 [mitochondria] → adenosine [mitochondria] + Pi [mitochondria] | several | - | NT5C1A | -
HMR_4082No4: (No4) | 9.6117e-07 prot_Q9H0P0 [extracellular] + pmet_HMR_4082 [mitochondria] → adenosine [mitochondria] + Pi [mitochondria] | several | - | NT5C3A | -
HMR_4082No5: (No5) | 5.5556e-06 prot_Q8TCD5 [extracellular] + pmet_HMR_4082 [mitochondria] → adenosine [mitochondria] + Pi [mitochondria] | several | - | NT5C | -
HMR_4082No6: (No6) | 9.6117e-07 prot_P21589 [extracellular] + pmet_HMR_4082 [mitochondria] → adenosine [mitochondria] + Pi [mitochondria] | several | - | NT5E | -
HMR_4082No7: (No7) | 9.6117e-07 prot_Q969T7 [extracellular] + pmet_HMR_4082 [mitochondria] → adenosine [mitochondria] + Pi [mitochondria] | several | - | NT5C3B | -
HMR_4082No8: (No8) | 5.5556e-06 prot_Q9NYW8 [extracellular] + pmet_HMR_4082 [mitochondria] → adenosine [mitochondria] + Pi [mitochondria] | several | - | RBAK | -
HMR_4082No9: (No9) | 9.6117e-07 prot_Q96P26 [extracellular] + pmet_HMR_4082 [mitochondria] → adenosine [mitochondria] + Pi [mitochondria] | several | - | NT5C1B | -
HMR_4082No10: (No10) | 5.5556e-06 prot_Q9NPB1 [extracellular] + pmet_HMR_4082 [mitochondria] → adenosine [mitochondria] + Pi [mitochondria] | several | - | NT5M | -
HMR_4020No1: (No1) | ADP [cytosol] + GDP [cytosol] + 2.1368e-06 prot_Q16774 [extracellular] → ATP [cytosol] + GMP [cytosol] | several | - | GUK1 | -
arm_HMR_4022: (arm) | GTP → pmet_HMR_4022 | cytosol | - | (GUCY1B1 and GUCY1A1) or GUCY2C or ADCY2 or GUCY2F or ADCY7 or ADCY4 or GUCY2D or ADCY3 or ADCY10 or GUCY1A2 or ADCY8 or NPR2 or ADCY9 or ADCY1 or NPR1 or ADCY5 or ADCY6 | -
HMR_4022No1: (No1) | 9.6787e-06 prot_Q02108 [extracellular] + 9.6787e-06 prot_Q02153 [extracellular] + pmet_HMR_4022 [cytosol] → cGMP [cytosol] + PPi [cytosol] | several | - | GUCY1B1 and GUCY1A1 | -
arm_HMR_4048: (arm) | cGMP + H2O → pmet_HMR_4048 | cytosol | - | PDE4A or PDE8A or PDE6C or PDE4C or ENSG00000112541 or PDE8B or PDE4D or PDE1A or PDE1B or PDE11A or PDE6A or PDE6B or IL18BP or PDE5A or PDE6H or PDE3B or PDE1C or PDE6D or PDE9A or PDE7B or PDE3A or PDE4B or PDE6G or PDE2A or PDE7A | -
HMR_4048No1: (No1) | 0.00023343 prot_P27815 [extracellular] + pmet_HMR_4048 [cytosol] → GMP [cytosol] + H+ [cytosol] | several | - | PDE4A | -
HMR_4048No2: (No2) | 0.00023343 prot_O60658 [extracellular] + pmet_HMR_4048 [cytosol] → GMP [cytosol] + H+ [cytosol] | several | - | PDE8A | -
HMR_4048No3: (No3) | 0.00012626 prot_P51160 [extracellular] + pmet_HMR_4048 [cytosol] → GMP [cytosol] + H+ [cytosol] | several | - | PDE6C | -
HMR_4048No4: (No4) | 0.00023343 prot_Q08493 [extracellular] + pmet_HMR_4048 [cytosol] → GMP [cytosol] + H+ [cytosol] | several | - | PDE4C | -
HMR_4048No5: (No5) | 0.00012626 prot_Q9Y233 [extracellular] + pmet_HMR_4048 [cytosol] → GMP [cytosol] + H+ [cytosol] | several | - | ENSG00000112541 | -
HMR_4048No6: (No6) | 0.00023343 prot_O95263 [extracellular] + pmet_HMR_4048 [cytosol] → GMP [cytosol] + H+ [cytosol] | several | - | PDE8B | -
HMR_4048No7: (No7) | 0.00023343 prot_Q08499 [extracellular] + pmet_HMR_4048 [cytosol] → GMP [cytosol] + H+ [cytosol] | several | - | PDE4D | -
HMR_4048No8: (No8) | 4.1646e-07 prot_P54750 [extracellular] + pmet_HMR_4048 [cytosol] → GMP [cytosol] + H+ [cytosol] | several | - | PDE1A | -
HMR_4048No9: (No9) | 4.1646e-07 prot_Q01064 [extracellular] + pmet_HMR_4048 [cytosol] → GMP [cytosol] + H+ [cytosol] | several | - | PDE1B | -
HMR_4048No10: (No10) | 0.00012626 prot_Q9HCR9 [extracellular] + pmet_HMR_4048 [cytosol] → GMP [cytosol] + H+ [cytosol] | several | - | PDE11A | -
HMR_4048No11: (No11) | 0.00012626 prot_P16499 [extracellular] + pmet_HMR_4048 [cytosol] → GMP [cytosol] + H+ [cytosol] | several | - | PDE6A | -
HMR_4048No12: (No12) | 0.00012626 prot_P35913 [extracellular] + pmet_HMR_4048 [cytosol] → GMP [cytosol] + H+ [cytosol] | several | - | PDE6B | -
HMR_4048No13: (No13) | 0.00012626 prot_O95998 [extracellular] + pmet_HMR_4048 [cytosol] → GMP [cytosol] + H+ [cytosol] | several | - | IL18BP | -
HMR_4048No14: (No14) | 0.00012626 prot_O76074 [extracellular] + pmet_HMR_4048 [cytosol] → GMP [cytosol] + H+ [cytosol] | several | - | PDE5A | -
HMR_4048No15: (No15) | 0.00012626 prot_Q13956 [extracellular] + pmet_HMR_4048 [cytosol] → GMP [cytosol] + H+ [cytosol] | several | - | PDE6H | -
HMR_4048No16: (No16) | 4.1646e-07 prot_Q13370 [extracellular] + pmet_HMR_4048 [cytosol] → GMP [cytosol] + H+ [cytosol] | several | - | PDE3B | -
HMR_4048No17: (No17) | 4.1646e-07 prot_Q14123 [extracellular] + pmet_HMR_4048 [cytosol] → GMP [cytosol] + H+ [cytosol] | several | - | PDE1C | -
HMR_4048No18: (No18) | 0.00012626 prot_O43924 [extracellular] + pmet_HMR_4048 [cytosol] → GMP [cytosol] + H+ [cytosol] | several | - | PDE6D | -
HMR_4048No19: (No19) | 0.00012626 prot_O76083 [extracellular] + pmet_HMR_4048 [cytosol] → GMP [cytosol] + H+ [cytosol] | several | - | PDE9A | -
HMR_4048No20: (No20) | 0.00023343 prot_Q9NP56 [extracellular] + pmet_HMR_4048 [cytosol] → GMP [cytosol] + H+ [cytosol] | several | - | PDE7B | -
HMR_4048No21: (No21) | 4.1646e-07 prot_Q14432 [extracellular] + pmet_HMR_4048 [cytosol] → GMP [cytosol] + H+ [cytosol] | several | - | PDE3A | -
HMR_4048No22: (No22) | 0.00023343 prot_Q07343 [extracellular] + pmet_HMR_4048 [cytosol] → GMP [cytosol] + H+ [cytosol] | several | - | PDE4B | -
HMR_4048No23: (No23) | 0.00012626 prot_P18545 [extracellular] + pmet_HMR_4048 [cytosol] → GMP [cytosol] + H+ [cytosol] | several | - | PDE6G | -
HMR_4048No24: (No24) | 4.1646e-07 prot_O00408 [extracellular] + pmet_HMR_4048 [cytosol] → GMP [cytosol] + H+ [cytosol] | several | - | PDE2A | -
HMR_4048No25: (No25) | 0.00023343 prot_Q13946 [extracellular] + pmet_HMR_4048 [cytosol] → GMP [cytosol] + H+ [cytosol] | several | - | PDE7A | -
HMR_4022No2: (No2) | 9.6787e-06 prot_P25092 [extracellular] + pmet_HMR_4022 [cytosol] → cGMP [cytosol] + PPi [cytosol] | several | - | GUCY2C | -
HMR_4022No3: (No3) | 8.1699e-06 prot_Q08462 [extracellular] + pmet_HMR_4022 [cytosol] → cGMP [cytosol] + PPi [cytosol] | several | - | ADCY2 | -
HMR_4022No4: (No4) | 9.6787e-06 prot_P51841 [extracellular] + pmet_HMR_4022 [cytosol] → cGMP [cytosol] + PPi [cytosol] | several | - | GUCY2F | -
HMR_4022No5: (No5) | 8.1699e-06 prot_P51828 [extracellular] + pmet_HMR_4022 [cytosol] → cGMP [cytosol] + PPi [cytosol] | several | - | ADCY7 | -
HMR_4022No6: (No6) | 8.1699e-06 prot_Q8NFM4 [extracellular] + pmet_HMR_4022 [cytosol] → cGMP [cytosol] + PPi [cytosol] | several | - | ADCY4 | -
HMR_4022No7: (No7) | 9.6787e-06 prot_Q02846 [extracellular] + pmet_HMR_4022 [cytosol] → cGMP [cytosol] + PPi [cytosol] | several | - | GUCY2D | -
HMR_4022No8: (No8) | 8.1699e-06 prot_O60266 [extracellular] + pmet_HMR_4022 [cytosol] → cGMP [cytosol] + PPi [cytosol] | several | - | ADCY3 | -
HMR_4022No9: (No9) | 8.1699e-06 prot_Q96PN6 [extracellular] + pmet_HMR_4022 [cytosol] → cGMP [cytosol] + PPi [cytosol] | several | - | ADCY10 | -
HMR_4022No10: (No10) | 9.6787e-06 prot_P33402 [extracellular] + pmet_HMR_4022 [cytosol] → cGMP [cytosol] + PPi [cytosol] | several | - | GUCY1A2 | -
HMR_4022No11: (No11) | 8.1699e-06 prot_P40145 [extracellular] + pmet_HMR_4022 [cytosol] → cGMP [cytosol] + PPi [cytosol] | several | - | ADCY8 | -
HMR_4022No12: (No12) | 9.6787e-06 prot_P20594 [extracellular] + pmet_HMR_4022 [cytosol] → cGMP [cytosol] + PPi [cytosol] | several | - | NPR2 | -
HMR_4022No13: (No13) | 8.1699e-06 prot_O60503 [extracellular] + pmet_HMR_4022 [cytosol] → cGMP [cytosol] + PPi [cytosol] | several | - | ADCY9 | -
HMR_4022No14: (No14) | 8.1699e-06 prot_Q08828 [extracellular] + pmet_HMR_4022 [cytosol] → cGMP [cytosol] + PPi [cytosol] | several | - | ADCY1 | -
HMR_4022No15: (No15) | 9.6787e-06 prot_P16066 [extracellular] + pmet_HMR_4022 [cytosol] → cGMP [cytosol] + PPi [cytosol] | several | - | NPR1 | -
HMR_4022No16: (No16) | 8.1699e-06 prot_O95622 [extracellular] + pmet_HMR_4022 [cytosol] → cGMP [cytosol] + PPi [cytosol] | several | - | ADCY5 | -
HMR_4022No17: (No17) | 8.1699e-06 prot_O43306 [extracellular] + pmet_HMR_4022 [cytosol] → cGMP [cytosol] + PPi [cytosol] | several | - | ADCY6 | -
arm_HMR_4080: (arm) | AMP + H2O → pmet_HMR_4080 | cytosol | - | AMPD2 or AMPD1 or AMPD3 | -
HMR_4080No1: (No1) | pmet_HMR_4080 [cytosol] + 3.1611e-08 prot_Q01433 [extracellular] → IMP [cytosol] + NH3 [cytosol] | several | - | AMPD2 | -
HMR_4080No2: (No2) | pmet_HMR_4080 [cytosol] + 3.1611e-08 prot_P23109 [extracellular] → IMP [cytosol] + NH3 [cytosol] | several | - | AMPD1 | -
HMR_4080No3: (No3) | pmet_HMR_4080 [cytosol] + 3.1611e-08 prot_Q01432 [extracellular] → IMP [cytosol] + NH3 [cytosol] | several | - | AMPD3 | -
HMR_4085No1: (No1) | AMP [cytosol] + PPi [cytosol] + 0.02924 prot_P07741 [extracellular] → adenine [cytosol] + PRPP [cytosol] | several | - | APRT | -
HMR_4086No1: (No1) | AMP + PPi + 0.02924 prot_P07741 → adenine + PRPP | extracellular | - | APRT | -
HMR_4086_REVNo1: (reversible) (No1) | adenine + PRPP + 9.9206e-05 prot_P07741 → AMP + PPi | extracellular | - | APRT | -
arm_HMR_4134: (arm) | GDP + H2O → pmet_HMR_4134 | extracellular | - | ENTPD2 or ENTPD1 or ENTPD3 or CANT1 or ENTPD5 or ENTPD8 or ENTPD4 or ENTPD6 | -
HMR_4134No1: (No1) | 0.030864 prot_Q9Y5L3 + pmet_HMR_4134 → GMP + H+ + Pi | extracellular | - | ENTPD2 | -
arm_HMR_4450: (arm) | GMP + H2O → pmet_HMR_4450 | extracellular | - | ACP3 or NT5C2 or NT5C1A or NT5C3A or NT5C or NT5E or NT5C3B or RBAK or NT5C1B or NT5M or NT5C1B-RDH14 | -
HMR_4450No1: (No1) | 9.6117e-07 prot_P15309 + pmet_HMR_4450 → guanosine + Pi | extracellular | - | ACP3 | -
HMR_4450No2: (No2) | 9.6117e-07 prot_P49902 + pmet_HMR_4450 → guanosine + Pi | extracellular | - | NT5C2 | -
HMR_4450No3: (No3) | 9.6117e-07 prot_Q9BXI3 + pmet_HMR_4450 → guanosine + Pi | extracellular | - | NT5C1A | -
HMR_4450No4: (No4) | 9.6117e-07 prot_Q9H0P0 + pmet_HMR_4450 → guanosine + Pi | extracellular | - | NT5C3A | -
HMR_4450No5: (No5) | 2.8607e-07 prot_Q8TCD5 + pmet_HMR_4450 → guanosine + Pi | extracellular | - | NT5C | -
HMR_4450No6: (No6) | 9.6117e-07 prot_P21589 + pmet_HMR_4450 → guanosine + Pi | extracellular | - | NT5E | -
HMR_4450No7: (No7) | 9.6117e-07 prot_Q969T7 + pmet_HMR_4450 → guanosine + Pi | extracellular | - | NT5C3B | -
HMR_4450No8: (No8) | 2.8607e-07 prot_Q9NYW8 + pmet_HMR_4450 → guanosine + Pi | extracellular | - | RBAK | -
HMR_4450No9: (No9) | 9.6117e-07 prot_Q96P26 + pmet_HMR_4450 → guanosine + Pi | extracellular | - | NT5C1B | -
HMR_4450No10: (No10) | 2.8607e-07 prot_Q9NPB1 + pmet_HMR_4450 → guanosine + Pi | extracellular | - | NT5M | -
HMR_4134No2: (No2) | 2.6787e-06 prot_P49961 + pmet_HMR_4134 → GMP + H+ + Pi | extracellular | - | ENTPD1 | -
HMR_4134No3: (No3) | 2.6787e-06 prot_O75355 + pmet_HMR_4134 → GMP + H+ + Pi | extracellular | - | ENTPD3 | -
HMR_4134No4: (No4) | 1.1671e-06 prot_Q8WVQ1 + pmet_HMR_4134 → GMP + H+ + Pi | extracellular | - | CANT1 | -
HMR_4134No5: (No5) | 7.2527e-08 prot_O75356 + pmet_HMR_4134 → GMP + H+ + Pi | extracellular | - | ENTPD5 | -
HMR_4134No6: (No6) | 2.6787e-06 prot_Q5MY95 + pmet_HMR_4134 → GMP + H+ + Pi | extracellular | - | ENTPD8 | -
HMR_4134No7: (No7) | 1.1671e-06 prot_Q9Y227 + pmet_HMR_4134 → GMP + H+ + Pi | extracellular | - | ENTPD4 | -
HMR_4134No8: (No8) | 1.1671e-06 prot_O75354 + pmet_HMR_4134 → GMP + H+ + Pi | extracellular | - | ENTPD6 | -
HMR_4135No1: (No1) | ADP [mitochondria] + GDP [mitochondria] + 2.1368e-06 prot_Q16774 [extracellular] → ATP [mitochondria] + GMP [mitochondria] | several | - | GUK1 | -
HMR_4451 | ADP + GMP + H+ → ATP + guanosine | mitochondria | 2.7.1.73 | - | -
HMR_4135_REVNo1: (reversible) (No1) | ATP [mitochondria] + GMP [mitochondria] + 1.8519e-07 prot_Q16774 [extracellular] → ADP [mitochondria] + GDP [mitochondria] | several | - | GUK1 | -
HMR_4168No1: (No1) | GTP [cytosol] + H2O [cytosol] + 4.2735e-07 prot_Q9BY32 [extracellular] → GMP [cytosol] + H+ [cytosol] + PPi [cytosol] | several | - | ITPA | -
arm_HMR_4171: (arm) | GDP + H+ + PEP → pmet_HMR_4171 | cytosol | - | PKM or PKLR | -
HMR_4171No1: (No1) | 2.5253e-06 prot_P14618 [extracellular] + pmet_HMR_4171 [cytosol] → GTP [cytosol] + pyruvate [cytosol] | several | - | PKM | -
HMR_4171No2: (No2) | 2.5253e-06 prot_P30613 [extracellular] + pmet_HMR_4171 [cytosol] → GTP [cytosol] + pyruvate [cytosol] | several | - | PKLR | -
arm_HMR_4290: (arm) | H2O + ITP → pmet_HMR_4290 | extracellular | - | ENTPD1 or ENTPD3 or ENTPD8 | -
HMR_4290No1: (No1) | 2.638e-06 prot_P49961 + pmet_HMR_4290 → H+ + IDP + Pi | extracellular | - | ENTPD1 | -
HMR_4290No2: (No2) | 2.638e-06 prot_O75355 + pmet_HMR_4290 → H+ + IDP + Pi | extracellular | - | ENTPD3 | -
HMR_4290No3: (No3) | 2.638e-06 prot_Q5MY95 + pmet_HMR_4290 → H+ + IDP + Pi | extracellular | - | ENTPD8 | -
arm_HMR_4611: (arm) | ATP + thioredoxin → pmet_HMR_4611 | cytosol | - | (RRM2B and TXN2 and RRM1 and RRM2) or (RRM2B and TXN and RRM1 and RRM2) | -
HMR_4611No1: (No1) | pmet_HMR_4611 [cytosol] + 0.00095785 prot_P23921 [extracellular] + 0.00095785 prot_P31350 [extracellular] + 0.00095785 prot_Q7LG56 [extracellular] + 0.00095785 prot_Q99757 [extracellular] → dATP [cytosol] + H2O [cytosol] + oxidized thioredoxin [cytosol] | several | - | RRM2B and TXN2 and RRM1 and RRM2 | -
arm_HMR_4487: (arm) | dATP + glucose → pmet_HMR_4487 | cytosol | - | HKDC1 or HK1 or HK2 or HK3 | -
HMR_4487No1: (No1) | 2.7503e-06 prot_Q2TB90 [extracellular] + pmet_HMR_4487 [cytosol] → dADP [cytosol] + glucose-6-phosphate [cytosol] + H+ [cytosol] | several | - | HKDC1 | -
arm_HMR_4421: (arm) | dADP + H+ + PEP → pmet_HMR_4421 | cytosol | - | PKM or PKLR | -
HMR_4421No1: (No1) | 2.3501e-07 prot_P14618 [extracellular] + pmet_HMR_4421 [cytosol] → dATP [cytosol] + pyruvate [cytosol] | several | - | PKM | -
arm_HMR_4489: (arm) | dATP + fructose → pmet_HMR_4489 | cytosol | - | HKDC1 or HK1 or HK2 or HK3 | -
HMR_4489No1: (No1) | 2.7503e-06 prot_Q2TB90 [extracellular] + pmet_HMR_4489 [cytosol] → dADP [cytosol] + fructose-6-phosphate [cytosol] + H+ [cytosol] | several | - | HKDC1 | -
arm_HMR_4480: (arm) | ADP + dADP → pmet_HMR_4480 | cytosol | - | AK2 or ACADVL or AK6 or ACOX3 or AK1 or ACADM or AK7 or AK3 or ACAD8 or AK5 or AK9 or AK4 or AK8 or ACAD9 | -
HMR_4480No1: (No1) | 3.5476e-07 prot_P54819 [extracellular] + pmet_HMR_4480 [cytosol] → ATP [cytosol] + dAMP [cytosol] | several | - | AK2 | -
arm_HMR_4632: (arm) | dAMP + H2O → pmet_HMR_4632 | cytosol | - | ACP3 or NT5C2 or NT5C1A or NT5C3A or NT5C or NT5E or NT5C3B or RBAK or NT5C1B or NT5M or NT5C1B-RDH14 | -
HMR_4632No1: (No1) | 9.6117e-07 prot_P15309 [extracellular] + pmet_HMR_4632 [cytosol] → deoxyadenosine [cytosol] + Pi [cytosol] | several | - | ACP3 | -
HMR_4632No2: (No2) | 9.6117e-07 prot_P49902 [extracellular] + pmet_HMR_4632 [cytosol] → deoxyadenosine [cytosol] + Pi [cytosol] | several | - | NT5C2 | -
HMR_4632No3: (No3) | 9.6117e-07 prot_Q9BXI3 [extracellular] + pmet_HMR_4632 [cytosol] → deoxyadenosine [cytosol] + Pi [cytosol] | several | - | NT5C1A | -
HMR_4632No4: (No4) | 9.6117e-07 prot_Q9H0P0 [extracellular] + pmet_HMR_4632 [cytosol] → deoxyadenosine [cytosol] + Pi [cytosol] | several | - | NT5C3A | -
HMR_4632No5: (No5) | 2.8607e-07 prot_Q8TCD5 [extracellular] + pmet_HMR_4632 [cytosol] → deoxyadenosine [cytosol] + Pi [cytosol] | several | - | NT5C | -
HMR_4632No6: (No6) | 9.6117e-07 prot_P21589 [extracellular] + pmet_HMR_4632 [cytosol] → deoxyadenosine [cytosol] + Pi [cytosol] | several | - | NT5E | -
HMR_4632No7: (No7) | 9.6117e-07 prot_Q969T7 [extracellular] + pmet_HMR_4632 [cytosol] → deoxyadenosine [cytosol] + Pi [cytosol] | several | - | NT5C3B | -
HMR_4632No8: (No8) | 2.8607e-07 prot_Q9NYW8 [extracellular] + pmet_HMR_4632 [cytosol] → deoxyadenosine [cytosol] + Pi [cytosol] | several | - | RBAK | -
HMR_4632No9: (No9) | 9.6117e-07 prot_Q96P26 [extracellular] + pmet_HMR_4632 [cytosol] → deoxyadenosine [cytosol] + Pi [cytosol] | several | - | NT5C1B | -
HMR_4632No10: (No10) | 2.8607e-07 prot_Q9NPB1 [extracellular] + pmet_HMR_4632 [cytosol] → deoxyadenosine [cytosol] + Pi [cytosol] | several | - | NT5M | -
arm_HMR_4480_REV: (reversible) (arm) | ATP + dAMP → pmet_HMR_4480_REV | cytosol | - | AK2 or ACADVL or AK6 or ACOX3 or AK1 or ACADM or AK7 or AK3 or ACAD8 or AK5 or AK9 or AK4 or AK8 or ACAD9 | -
HMR_4480_REVNo1: (reversible) (No1) | 3.1584e-07 prot_P54819 [extracellular] + pmet_HMR_4480_REV [cytosol] → ADP [cytosol] + dADP [cytosol] | several | - | AK2 | -
arm_HMR_4044_REV: (reversible) (arm) | ATP + dADP → pmet_HMR_4044_REV | cytosol | - | NME1-NME2 or NME3 or NME4 or NME5 or NME7 or NME6 or NME1 or NME2 | -
HMR_4044_REVNo1: (reversible) (No1) | 1.0522e-06 prot_Q13232 [extracellular] + pmet_HMR_4044_REV [cytosol] → ADP [cytosol] + dATP [cytosol] | several | - | NME3 | -
arm_HMR_4493: (arm) | dATP + mannose → pmet_HMR_4493 | cytosol | - | HKDC1 or HK1 or HK2 or HK3 | -
HMR_4493No1: (No1) | 2.7503e-06 prot_Q2TB90 [extracellular] + pmet_HMR_4493 [cytosol] → dADP [cytosol] + H+ [cytosol] + mannose-6-phosphate [cytosol] | several | - | HKDC1 | -
HMR_4493No2: (No2) | 2.7503e-06 prot_P19367 [extracellular] + pmet_HMR_4493 [cytosol] → dADP [cytosol] + H+ [cytosol] + mannose-6-phosphate [cytosol] | several | - | HK1 | -
HMR_4493No3: (No3) | 2.7503e-06 prot_P52789 [extracellular] + pmet_HMR_4493 [cytosol] → dADP [cytosol] + H+ [cytosol] + mannose-6-phosphate [cytosol] | several | - | HK2 | -
HMR_4493No4: (No4) | 2.7503e-06 prot_P52790 [extracellular] + pmet_HMR_4493 [cytosol] → dADP [cytosol] + H+ [cytosol] + mannose-6-phosphate [cytosol] | several | - | HK3 | -
arm_HMR_4496: (arm) | dATP + glucosamine → pmet_HMR_4496 | cytosol | - | HKDC1 or HK1 or HK2 or HK3 | -
HMR_4496No1: (No1) | 2.7503e-06 prot_Q2TB90 [extracellular] + pmet_HMR_4496 [cytosol] → dADP [cytosol] + glucosamine-6-phosphate [cytosol] + H+ [cytosol] | several | - | HKDC1 | -
HMR_4496No2: (No2) | 2.7503e-06 prot_P19367 [extracellular] + pmet_HMR_4496 [cytosol] → dADP [cytosol] + glucosamine-6-phosphate [cytosol] + H+ [cytosol] | several | - | HK1 | -
HMR_4496No3: (No3) | 2.7503e-06 prot_P52789 [extracellular] + pmet_HMR_4496 [cytosol] → dADP [cytosol] + glucosamine-6-phosphate [cytosol] + H+ [cytosol] | several | - | HK2 | -
HMR_4496No4: (No4) | 2.7503e-06 prot_P52790 [extracellular] + pmet_HMR_4496 [cytosol] → dADP [cytosol] + glucosamine-6-phosphate [cytosol] + H+ [cytosol] | several | - | HK3 | -
arm_HMR_4044: (arm) | ADP + dATP → pmet_HMR_4044 | cytosol | - | NME1-NME2 or NME3 or NME4 or NME5 or NME7 or NME6 or NME1 or NME2 | -
HMR_4044No1: (No1) | 1.9841e-07 prot_Q13232 [extracellular] + pmet_HMR_4044 [cytosol] → ATP [cytosol] + dADP [cytosol] | several | - | NME3 | -
HMR_4044No2: (No2) | 1.9841e-07 prot_O00746 [extracellular] + pmet_HMR_4044 [cytosol] → ATP [cytosol] + dADP [cytosol] | several | - | NME4 | -
HMR_4044No3: (No3) | 1.9841e-07 prot_P56597 [extracellular] + pmet_HMR_4044 [cytosol] → ATP [cytosol] + dADP [cytosol] | several | - | NME5 | -
HMR_4044No4: (No4) | 1.9841e-07 prot_Q9Y5B8 [extracellular] + pmet_HMR_4044 [cytosol] → ATP [cytosol] + dADP [cytosol] | several | - | NME7 | -
HMR_4044No5: (No5) | 1.9841e-07 prot_O75414 [extracellular] + pmet_HMR_4044 [cytosol] → ATP [cytosol] + dADP [cytosol] | several | - | NME6 | -
HMR_4044No6: (No6) | 1.9841e-07 prot_P15531 [extracellular] + pmet_HMR_4044 [cytosol] → ATP [cytosol] + dADP [cytosol] | several | - | NME1 | -
HMR_4044No7: (No7) | 1.9841e-07 prot_P22392 [extracellular] + pmet_HMR_4044 [cytosol] → ATP [cytosol] + dADP [cytosol] | several | - | NME2 | -
HMR_4044_REVNo2: (reversible) (No2) | 1.0522e-06 prot_O00746 [extracellular] + pmet_HMR_4044_REV [cytosol] → ADP [cytosol] + dATP [cytosol] | several | - | NME4 | -
HMR_4044_REVNo3: (reversible) (No3) | 1.0522e-06 prot_P56597 [extracellular] + pmet_HMR_4044_REV [cytosol] → ADP [cytosol] + dATP [cytosol] | several | - | NME5 | -
HMR_4044_REVNo4: (reversible) (No4) | 1.0522e-06 prot_Q9Y5B8 [extracellular] + pmet_HMR_4044_REV [cytosol] → ADP [cytosol] + dATP [cytosol] | several | - | NME7 | -
HMR_4044_REVNo5: (reversible) (No5) | 1.0522e-06 prot_O75414 [extracellular] + pmet_HMR_4044_REV [cytosol] → ADP [cytosol] + dATP [cytosol] | several | - | NME6 | -
HMR_4044_REVNo6: (reversible) (No6) | 1.0522e-06 prot_P15531 [extracellular] + pmet_HMR_4044_REV [cytosol] → ADP [cytosol] + dATP [cytosol] | several | - | NME1 | -
HMR_4044_REVNo7: (reversible) (No7) | 1.0522e-06 prot_P22392 [extracellular] + pmet_HMR_4044_REV [cytosol] → ADP [cytosol] + dATP [cytosol] | several | - | NME2 | -
HMR_4480_REVNo2: (reversible) (No2) | 6.825e-06 prot_P49748 [extracellular] + pmet_HMR_4480_REV [cytosol] → ADP [cytosol] + dADP [cytosol] | several | - | ACADVL | -
HMR_4480_REVNo3: (reversible) (No3) | 3.1584e-07 prot_Q9Y3D8 [extracellular] + pmet_HMR_4480_REV [cytosol] → ADP [cytosol] + dADP [cytosol] | several | - | AK6 | -
HMR_4480_REVNo4: (reversible) (No4) | 12.8601 prot_O15254 [extracellular] + pmet_HMR_4480_REV [cytosol] → ADP [cytosol] + dADP [cytosol] | several | - | ACOX3 | -
HMR_4480_REVNo5: (reversible) (No5) | 3.1584e-07 prot_P00568 [extracellular] + pmet_HMR_4480_REV [cytosol] → ADP [cytosol] + dADP [cytosol] | several | - | AK1 | -
HMR_4480_REVNo6: (reversible) (No6) | 1.4468e-05 prot_P11310 [extracellular] + pmet_HMR_4480_REV [cytosol] → ADP [cytosol] + dADP [cytosol] | several | - | ACADM | -
HMR_4480_REVNo7: (reversible) (No7) | 3.1584e-07 prot_Q96M32 [extracellular] + pmet_HMR_4480_REV [cytosol] → ADP [cytosol] + dADP [cytosol] | several | - | AK7 | -
HMR_4480_REVNo8: (reversible) (No8) | 2.3742e-06 prot_Q9UIJ7 [extracellular] + pmet_HMR_4480_REV [cytosol] → ADP [cytosol] + dADP [cytosol] | several | - | AK3 | -
HMR_4480_REVNo9: (reversible) (No9) | 2.8637e-08 prot_Q9UKU7 [extracellular] + pmet_HMR_4480_REV [cytosol] → ADP [cytosol] + dADP [cytosol] | several | - | ACAD8 | -
HMR_4480_REVNo10: (reversible) (No10) | 3.1584e-07 prot_Q9Y6K8 [extracellular] + pmet_HMR_4480_REV [cytosol] → ADP [cytosol] + dADP [cytosol] | several | - | AK5 | -
HMR_4480_REVNo11: (reversible) (No11) | 5.5556e-07 prot_Q5TCS8 [extracellular] + pmet_HMR_4480_REV [cytosol] → ADP [cytosol] + dADP [cytosol] | several | - | AK9 | -
HMR_4480_REVNo12: (reversible) (No12) | 1.0522e-06 prot_P27144 [extracellular] + pmet_HMR_4480_REV [cytosol] → ADP [cytosol] + dADP [cytosol] | several | - | AK4 | -
HMR_4480_REVNo13: (reversible) (No13) | 3.1584e-07 prot_Q96MA6 [extracellular] + pmet_HMR_4480_REV [cytosol] → ADP [cytosol] + dADP [cytosol] | several | - | AK8 | -
HMR_4480_REVNo14: (reversible) (No14) | 2.8637e-08 prot_Q9H845 [extracellular] + pmet_HMR_4480_REV [cytosol] → ADP [cytosol] + dADP [cytosol] | several | - | ACAD9 | -
HMR_4480No2: (No2) | pmet_HMR_4480 [cytosol] + 6.825e-06 prot_P49748 [extracellular] → ATP [cytosol] + dAMP [cytosol] | several | - | ACADVL | -
HMR_4480No3: (No3) | 3.5476e-07 prot_Q9Y3D8 [extracellular] + pmet_HMR_4480 [cytosol] → ATP [cytosol] + dAMP [cytosol] | several | - | AK6 | -